A KEGG organism pathway
Organism: Acinetobacter baumannii LAC-4 (Prokaryotes > Bacteria > other Gammaproteobacteria > Acinetobacter)
Projected from a reference pathway through KEGG orthologs, so not all of it need apply to this organism.

Reaction sequence 1 (genes listed for only part of it)
1. UDP-N-acetyl-alpha-D-glucosamine => UDP-3-O-(3-hydroxytetradecanoyl)-N-acetylglucosamine. (3R)-3-Hydroxytetradecanoyl-[acyl-carrier protein] + UDP-N-acetyl-alpha-D-glucosamine <=> Acyl-carrier protein + UDP-3-O-(3-hydroxytetradecanoyl)-N-acetylglucosamine (R04567, EC 2.3.1.129). Catalysed by UDP-N-acetylglucosamine acyltransferase: ABLAC_16010.
2. UDP-3-O-(3-hydroxytetradecanoyl)-N-acetylglucosamine => UDP-3-O-(3-hydroxytetradecanoyl)-D-glucosamine. UDP-3-O-(3-hydroxytetradecanoyl)-N-acetylglucosamine + H2O <=> UDP-3-O-(3-hydroxytetradecanoyl)-D-glucosamine + Acetate (R04587, EC 3.5.1.108). Catalysed by UDP-3-O-[3-hydroxymyristoyl] N-acetylglucosamine deacetylase: ABLAC_01670.
3. UDP-3-O-(3-hydroxytetradecanoyl)-D-glucosamine => UDP-2,3-bis(3-hydroxytetradecanoyl)glucosamine. UDP-3-O-(3-hydroxytetradecanoyl)-D-glucosamine + (3R)-3-Hydroxytetradecanoyl-[acyl-carrier protein] <=> UDP-2,3-bis(3-hydroxytetradecanoyl)glucosamine + Acyl-carrier protein (R04550, EC 2.3.1.191). Catalysed by UDP-3-O-[3-hydroxymyristoyl] glucosamine N-acyltransferase: ABLAC_15990.
4. UDP-2,3-bis(3-hydroxytetradecanoyl)glucosamine => Lipid X. UDP-2,3-bis(3-hydroxytetradecanoyl)glucosamine + H2O <=> UMP + Lipid X (R04549, EC 3.6.1.54). Catalysed by UDP-2,3-diacylglucosamine hydrolase: ABLAC_14050.
5. UDP-2,3-bis(3-hydroxytetradecanoyl)glucosamine + Lipid X => Lipid A disaccharide. UDP-2,3-bis(3-hydroxytetradecanoyl)glucosamine + Lipid X <=> UDP + Lipid A disaccharide (R04606, EC 2.4.1.182). Catalysed by lipid-A-disaccharide synthase: ABLAC_25040.
6. Lipid A disaccharide => 2,3,2'3'-Tetrakis(3-hydroxytetradecanoyl)-D-glucosaminyl-1,6-beta-D-glucosamine 1,4'-bisphosphate. ATP + Lipid A disaccharide <=> ADP + 2,3,2'3'-Tetrakis(3-hydroxytetradecanoyl)-D-glucosaminyl-1,6-beta-D-glucosamine 1,4'-bisphosphate (R04657, EC 2.7.1.130). Catalysed by tetraacyldisaccharide 4'-kinase: ABLAC_24070.
7. 2,3,2'3'-Tetrakis(3-hydroxytetradecanoyl)-D-glucosaminyl-1,6-beta-D-glucosamine 1,4'-bisphosphate => 3-Deoxy-D-manno-octulosonyl-lipid IV(A). 2,3,2'3'-Tetrakis(3-hydroxytetradecanoyl)-D-glucosaminyl-1,6-beta-D-glucosamine 1,4'-bisphosphate + CMP-3-deoxy-D-manno-octulosonate <=> 3-Deoxy-D-manno-octulosonyl-lipid IV(A) + CMP (R04658, EC 2.4.99.12). Catalysed by 3-deoxy-D-manno-octulosonic-acid transferase: ABLAC_01850.
8. 3-Deoxy-D-manno-octulosonyl-lipid IV(A) => KDO2-lipid IVA. 3-Deoxy-D-manno-octulosonyl-lipid IV(A) + CMP-3-deoxy-D-manno-octulosonate <=> KDO2-lipid IVA + CMP (R05074, EC 2.4.99.13). Catalysed by 3-deoxy-D-manno-octulosonic-acid transferase: ABLAC_01850.
9. KDO2-lipid IVA => Lauroyl-KDO2-lipid IV(A). Dodecanoyl-[acyl-carrier protein] + KDO2-lipid IVA <=> Lauroyl-KDO2-lipid IV(A) + Acyl-carrier protein (R05146, EC 2.3.1.241). Catalysed by Kdo2-lipid IVA lauroyltransferase/acyltransferase: ABLAC_08940, ABLAC_20880, ABLAC_33570.
10. Lauroyl-KDO2-lipid IV(A) => KDO2-lipid A. Reaction R05075. No gene is listed for this step.

Further reactions
- 1-Dephospho-KDO2-lipid A => 1-PEtN-KDO2-lipid A. Phosphatidylethanolamine + 1-Dephospho-KDO2-lipid A <=> Diacylglycerol + 1-PEtN-KDO2-lipid A (R12202, EC 2.7.8.43). Catalysed by lipid A ethanolaminephosphotransferase: ABLAC_18280, ABLAC_07320.
- KDO2-lipid A => KDO2-lipid A 1-(2-aminoethyl diphosphate). Phosphatidylethanolamine + KDO2-lipid A <=> Diacylglycerol + KDO2-lipid A 1-(2-aminoethyl diphosphate) (R11555, EC 2.7.8.43). Catalysed by lipid A ethanolaminephosphotransferase: ABLAC_18280, ABLAC_07320.
- KDO2-lipid A 1-(2-aminoethyl diphosphate) => KDO2-lipid A 1,4'-bis(2-aminoethyl diphosphate). Phosphatidylethanolamine + KDO2-lipid A 1-(2-aminoethyl diphosphate) <=> Diacylglycerol + KDO2-lipid A 1,4'-bis(2-aminoethyl diphosphate) (R11557, EC 2.7.8.43). Catalysed by lipid A ethanolaminephosphotransferase: ABLAC_18280, ABLAC_07320.
- KDO2-lipid A => (S)-2-Hydroxymyristate-modified lipid A. KDO2-lipid A + 2-Oxoglutarate + Oxygen <=> (S)-2-Hydroxymyristate-modified lipid A + Succinate + CO2 (R12210, EC 1.14.11.-). Catalysed by beta-hydroxylase: ABLAC_34800.
- D-Arabinose 5-phosphate => 3-Deoxy-D-manno-octulosonate 8-phosphate. 3-Deoxy-D-manno-octulosonate 8-phosphate + Orthophosphate <=> Phosphoenolpyruvate + D-Arabinose 5-phosphate + H2O (R03254, EC 2.5.1.55). Catalysed by 2-dehydro-3-deoxyphosphooctonate aldolase (KDO 8-P synthase): ABLAC_27700.
- 3-Deoxy-D-manno-octulosonate 8-phosphate => 3-Deoxy-D-manno-octulosonate. 3-Deoxy-D-manno-octulosonate 8-phosphate + H2O <=> 3-Deoxy-D-manno-octulosonate + Orthophosphate (R03350, EC 3.1.3.45). Catalysed by 3-deoxy-D-manno-octulosonate 8-phosphate phosphatase (KDO 8-P phosphatase): ABLAC_20670.
- 3-Deoxy-D-manno-octulosonate => CMP-3-deoxy-D-manno-octulosonate. CTP + 3-Deoxy-D-manno-octulosonate <=> Diphosphate + CMP-3-deoxy-D-manno-octulosonate (R03351, EC 2.7.7.38). Catalysed by 3-deoxy-manno-octulosonate cytidylyltransferase (CMP-KDO synthetase): ABLAC_24080.
- Octadecanoyl-[acyl-carrier protein] + H. pylori KDO2-lipid IVA <=> Stearoyl-KDO2-lipid IVA + Acyl-carrier protein (R12193, EC 2.3.1.-). Catalysed by Kdo2-lipid IVA lauroyltransferase/acyltransferase: ABLAC_08940, ABLAC_20880, ABLAC_33570.
- D-Arabinose 5-phosphate <=> D-Ribulose 5-phosphate (R01530, EC 5.3.1.13). Catalysed by arabinose-5-phosphate isomerase: ABLAC_20660.
- 3-Deoxy-D-manno-octulosonyl-lipid IV(A) + CMP-3-deoxy-D-manno-octulosonate <=> Di[3-deoxy-D-manno-octulosonyl]-lipid IV(A) + CMP (R06285, EC 2.4.99.13). Catalysed by 3-deoxy-D-manno-octulosonic-acid transferase: ABLAC_01850.

Name of this pathway: Lipopolysaccharide biosynthesis - Acinetobacter baumannii LAC-4
KEGG pathway abal00540
Class: Metabolism > Glycan biosynthesis and metabolism
